acAMD-5 (celawson87/reverseEcology): Purine metabolism
Organism: an organism or community that the file does not name
49 reactions and 28 genes.
The model file names no subsystems; reactions are grouped by the subsystem or pathway that their identifiers have in BiGG, VMH, KEGG or MetaCyc, so a group may be only a fragment of its pathway.

1. ATP:sulfate adenylyltransferase (rxn00379_c), EC 2.7.7.4
   ATP + Sulfate + H+ <-> PPi + APS  (cytosol)
   Genes: acAMD-5_CDS_1711

2. ATP:adenylylsulfate 3'-phosphotransferase (rxn00361_c), EC 2.7.1.25
   ATP + APS <-> ADP + 3-phosphoadenylylsulfate  (cytosol)
   Genes: acAMD-5_CDS_1712

3. ATP:GTP 3'-pyrophosphotransferase (rxn00303_c), EC 2.7.6.5
   ATP + GTP <-> AMP + Guanosine 5'-triphosphate,3'-diphosphate  (cytosol)
   Genes: acAMD-5_CDS_2310

4. ATP:AMP phosphotransferase (rxn01127_c), EC 2.7.4.11, 2.7.4.3
   ATP + dAMP <-> ADP + dADP  (cytosol)
   Genes: acAMD-5_CDS_1784

5. ATP:nucleoside-diphosphate phosphatransferase (rxn00839_c), EC 2.7.4.6
   ATP + dADP <-> ADP + dATP  (cytosol)
   Genes: acAMD-5_CDS_2433

6. 2'-Deoxyadenosine 5'-monophosphate phosphohydrolase (rxn01507_c), EC 3.1.3.5
   H2O + dAMP -> Phosphate + H+ + Deoxyadenosine  (cytosol)
   Genes: acAMD-5_CDS_1855

7. Deoxyadenosine aminohydrolase (rxn01858_c), EC 3.5.4.4
   H2O + H+ + Deoxyadenosine -> NH3 + Deoxyinosine  (cytosol)
   Genes: acAMD-5_CDS_1728

8. Deoxyinosine:orthophosphate ribosyltransferase (rxn01985_c), EC 2.4.2.1, 2.4.2.4
   Phosphate + H+ + Deoxyinosine <-> HYXN + deoxyribose-1-phosphate  (cytosol)
   Genes: acAMD-5_CDS_1723

9. IMP:pyrophosphate phosphoribosyltransferase (rxn00836_c), EC 2.4.2.8
   PRPP + HYXN -> PPi + IMP  (cytosol)
   Genes: acAMD-5_CDS_2066

10. IMP 1,2-hydrolase (decyclizing) (rxn00832_c), EC 2.1.2.3, 3.5.4.10
   H2O + IMP <-> FAICAR  (cytosol)
   Genes: acAMD-5_CDS_1747 and acAMD-5_CDS_1747

11. 10-Formyltetrahydrofolate:5'-phosphoribosyl-5-amino-4- (rxn03137_c), EC 2.1.2.3
   10-Formyltetrahydrofolate + AICAR <-> Tetrahydrofolate + FAICAR  (cytosol)
   Genes: acAMD-5_CDS_1747 and acAMD-5_CDS_1747

12. 10-Formyltetrahydrofolate:5'-phosphoribosylglycinamide (rxn03004_c), EC 2.1.2.2
   10-Formyltetrahydrofolate + GAR <-> H+ + Tetrahydrofolate + N-Formyl-GAR  (cytosol)
   Genes: acAMD-5_CDS_1748

13. 5'-Phosphoribosylformylglycinamide:L-glutamine amido-ligase (rxn03084_c), EC 6.3.5.3
   H2O + ATP + L-Glutamine + N-Formyl-GAR -> ADP + Phosphate + L-Glutamate + H+ + 5'-Phosphoribosylformylglycinamidine  (cytosol)
   Genes: acAMD-5_CDS_1646 and acAMD-5_CDS_1644 and acAMD-5_CDS_1645

14. 2-(Formamido)-N1-(5-phosphoribosyl)acetamidine cyclo-ligase (rxn02937_c), EC 6.3.3.1
   ATP + 5'-Phosphoribosylformylglycinamidine <-> ADP + Phosphate + H+ + AIR  (cytosol)
   Genes: acAMD-5_CDS_1639

15. IMP:NAD+ oxidoreductase (rxn00834_c), EC 1.1.1.205
   H2O + NAD + IMP <-> NADH + H+ + XMP  (cytosol)
   Genes: acAMD-5_CDS_1760

16. Xanthosine-5'-phosphate:L-glutamine amido-ligase (AMP-forming) (rxn00917_c), EC 6.3.5.2
   H2O + ATP + L-Glutamine + XMP -> PPi + AMP + L-Glutamate + H+ + GMP  (cytosol)
   Genes: acAMD-5_CDS_1758

17. ATP:(d)GMP phosphotransferase (rxn00239_c), EC 2.7.4.8
   ATP + GMP <-> ADP + GDP  (cytosol)
   Genes: acAMD-5_CDS_1547

18. Guanosine 5'-monophosphate phosphohydrolase (rxn00913_c), EC 3.1.3.5
   H2O + GMP -> Phosphate + H+ + Guanosine  (cytosol)
   Genes: acAMD-5_CDS_1855

19. guanosine:orthophosphate ribosyltransferase (rxn01548_c), EC 2.4.2.1, 2.4.2.15
   Phosphate + H+ + Guanosine <-> Guanine + Ribose 1-phosphate  (cytosol)
   Genes: acAMD-5_CDS_1723

20. Deoxyguanosine:orthophosphate ribosyltransferase (rxn01446_c), EC 2.4.2.1, 2.4.2.4
   Phosphate + H+ + Deoxyguanosine <-> Guanine + deoxyribose-1-phosphate  (cytosol)
   Genes: acAMD-5_CDS_1723

21. GMP:pyrophosphate phosphoribosyltransferase (rxn00915_c), EC 2.4.2.22, 2.4.2.7, 2.4.2.8
   PRPP + Guanine -> PPi + GMP  (cytosol)
   Genes: acAMD-5_CDS_2066

22. Guanosine ribohydrolase (rxn01226_c), EC 3.2.2.1, 3.2.2.8
   H2O + Guanosine <-> D-Ribose + Guanine  (cytosol)
   Genes: acAMD-5_CDS_1393

23. Adenosine ribohydrolase (rxn00927_c), EC 3.2.2.1, 3.2.2.7, 3.2.2.8
   H2O + Adenosine <-> D-Ribose + Adenine  (cytosol)
   Genes: acAMD-5_CDS_1393

24. Inosine ribohydrolase (rxn01299_c), EC 3.2.2.1, 3.2.2.2, 3.2.2.8
   H2O + Inosine <-> D-Ribose + HYXN  (cytosol)
   Genes: acAMD-5_CDS_1393

25. Xanthosine ribohydrolase (rxn01545_c), EC 3.2.2.1, 3.2.2.8
   H2O + Xanthosine <-> D-Ribose + XAN  (cytosol)
   Genes: acAMD-5_CDS_1393

26. Xanthosine:orthophosphate ribosyltransferase (rxn01649_c), EC 2.4.2.-, 2.4.2.1
   Phosphate + H+ + Xanthosine <-> XAN + Ribose 1-phosphate  (cytosol)
   Genes: acAMD-5_CDS_1723

27. XMP:pyrophosphate phosphoribosyltransferase (rxn01544_c), EC 2.4.2.22, 2.4.2.8
   PRPP + XAN -> PPi + XMP  (cytosol)
   Genes: acAMD-5_CDS_2066

28. Xanthosine 5'-phosphate phosphohydrolase (rxn01961_c), EC 3.1.3.5
   H2O + XMP -> Phosphate + H+ + Xanthosine  (cytosol)
   Genes: acAMD-5_CDS_1855

29. Adenosine:orthophosphate ribosyltransferase (rxn01138_c), EC 2.4.2.1
   Phosphate + H+ + Adenosine <-> Adenine + Ribose 1-phosphate  (cytosol)
   Genes: acAMD-5_CDS_1723

30. AMP:pyrophosphate phosphoribosyltransferase (rxn00139_c), EC 2.4.2.7, 2.4.2.8
   PRPP + Adenine -> PPi + AMP  (cytosol)
   Genes: acAMD-5_CDS_2394

31. Deoxyadenosine:orthophosphate ribosyltransferase (rxn01859_c), EC 2.4.2.1
   Phosphate + H+ + Deoxyadenosine <-> Adenine + deoxyribose-1-phosphate  (cytosol)
   Genes: acAMD-5_CDS_1723

32. inosine:orthophosphate ribosyltransferase (rxn01358_c), EC 2.4.2.1, 2.4.2.15
   Phosphate + H+ + Inosine <-> HYXN + Ribose 1-phosphate  (cytosol)
   Genes: acAMD-5_CDS_1723

33. Inosine 5'-monophosphate phosphohydrolase (rxn00831_c), EC 3.1.3.5, 3.1.3.99
   H2O + IMP -> Phosphate + H+ + Inosine  (cytosol)
   Genes: acAMD-5_CDS_1855

34. 1-(5-Phosphoribosyl)-5-amino-4-carboxyimidazole:L-aspartate ligase (rxn03147_c), EC 6.3.2.6
   ATP + L-Aspartate + 5'-Phosphoribosyl-4-carboxy-5-aminoimidazole -> ADP + Phosphate + 2 H+ + SAICAR  (cytosol)
   Genes: acAMD-5_CDS_1647

35. 1-(5'-Phosphoribosyl)-5-amino-4-(N-succinocarboxamide)-imidazole (rxn03136_c), EC 4.3.2.2
   SAICAR <-> Fumarate + AICAR  (cytosol)
   Genes: acAMD-5_CDS_1648

36. N6-(1,2-Dicarboxyethyl)AMP AMP-lyase (rxn00800_c), EC 4.3.2.2
   Adenylosuccinate <-> AMP + Fumarate  (cytosol)
   Genes: acAMD-5_CDS_1648

37. ATP:nucleoside-diphosphate phosphatransferase (rxn00515_c), EC 2.7.4.6
   ATP + IDP <-> ADP + ITP  (cytosol)
   Genes: acAMD-5_CDS_2433

38. 5-Phosphoribosylamine:pyrophosphate phosphoribosyltransferase (rxn00790_c), EC 2.4.2.14
   H2O + L-Glutamine + PRPP -> PPi + L-Glutamate + 5-Phosphoribosylamine  (cytosol)
   Genes: acAMD-5_CDS_1640

39. 5-Phospho-D-ribosylamine:glycine ligase (ADP-forming) (rxn02895_c), EC 6.3.4.13
   ATP + Glycine + 5-Phosphoribosylamine -> ADP + Phosphate + H+ + GAR  (cytosol)
   Genes: acAMD-5_CDS_1649

40. ATP:AMP phosphotransferase (rxn00097_c), EC 2.7.4.3
   ATP + AMP <-> 2 ADP  (cytosol)
   Genes: acAMD-5_CDS_1784

41. 1-(5-Phospho-D-ribosyl)-5-amino-4-imidazolecarboxylate carboxy-lyase (rxn02938_c), EC 4.1.1.21
   H+ + 5'-Phosphoribosyl-4-carboxy-5-aminoimidazole -> CO2 + AIR  (cytosol)
   Genes: acAMD-5_CDS_1714 or acAMD-5_CDS_1713

42. 2'-Deoxyguanosine 5'-monophosphate phosphohydrolase (rxn01445_c), EC 3.1.3.5
   H2O + dGMP -> Phosphate + H+ + Deoxyguanosine  (cytosol)
   Genes: acAMD-5_CDS_1855

43. dGTP triphosphohydrolase (rxn01352_c), EC 3.1.5.1
   H2O + dGTP <-> H+ + Deoxyguanosine + Triphosphate  (cytosol)
   Genes: acAMD-5_CDS_1344

44. ATP:(d)GMP phosphotransferase (rxn01509_c), EC 2.7.4.12, 2.7.4.8
   ATP + dGMP <-> ADP + dGDP  (cytosol)
   Genes: acAMD-5_CDS_1547

45. ATP:nucleoside-diphosphate phosphatransferase (rxn01353_c), EC 2.7.4.6
   ATP + dGDP <-> ADP + dGTP  (cytosol)
   Genes: acAMD-5_CDS_2433

46. Adenosine 5'-monophosphate phosphohydrolase (rxn00132_c), EC 3.1.3.5
   H2O + AMP -> Phosphate + H+ + Adenosine  (cytosol)
   Genes: acAMD-5_CDS_1855

47. ATP:adenosine 5'-phosphotransferase (rxn00134_c), EC 2.7.1.20, 2.7.1.74
   ATP + Adenosine <-> ADP + AMP  (cytosol)
   Genes: acAMD-5_CDS_1415

48. Adenosine aminohydrolase (rxn01137_c), EC 3.5.4.4
   H2O + H+ + Adenosine -> NH3 + Inosine  (cytosol)
   Genes: acAMD-5_CDS_1728

49. ATP:nucleoside-diphosphate phosphatransferase (rxn00237_c), EC 2.7.4.6
   ATP + GDP <-> ADP + GTP  (cytosol)
   Genes: acAMD-5_CDS_2433

Genes: acAMD-5_CDS_1639, acAMD-5_CDS_1723, acAMD-5_CDS_1728, acAMD-5_CDS_1711, acAMD-5_CDS_1747, acAMD-5_CDS_2066, acAMD-5_CDS_2433, acAMD-5_CDS_2310, acAMD-5_CDS_1784, acAMD-5_CDS_1415, acAMD-5_CDS_1855, acAMD-5_CDS_1547, acAMD-5_CDS_1648, acAMD-5_CDS_1647, acAMD-5_CDS_1646, acAMD-5_CDS_1644, acAMD-5_CDS_1645, acAMD-5_CDS_1393, acAMD-5_CDS_1758, acAMD-5_CDS_1640, acAMD-5_CDS_1760, acAMD-5_CDS_1714, acAMD-5_CDS_1713, acAMD-5_CDS_2394, acAMD-5_CDS_1712, acAMD-5_CDS_1748, acAMD-5_CDS_1344, acAMD-5_CDS_1649